propanoyl-CoA degradation II in an organism or community that the file does not name
Subsystem of BO (cumbof/muODE), a genome-scale metabolic model of an organism or community that the file does not name. It holds 5 reactions and 1 gene.

1. acyl-CoA oxidase (octadecanoyl-CoA), peroxisomal (rxn09475_c0), EC 1.3.3.6
   H+ + O2 + strcoa → H2O2 + (2E)-Octadecenoyl-CoA  (cytosol)
   Genes: CP012938_1_2548

2. acyl-CoA oxidase (hexadecanoyl-CoA), peroxisomal (rxn09476_c0), EC 1.3.3.6
   O2 + Palmitoyl-CoA → H2O2 + (2E)-Hexadecenoyl-CoA  (cytosol)
   Genes: CP012938_1_2548

3. acyl-CoA oxidase (rxn09477_c0), EC 1.3.3.6
   O2 + Myristoyl-CoA → H2O2 + (2E)-Tetradecenoyl-CoA  (cytosol)
   Genes: CP012938_1_2548

4. acyl-CoA oxidase (dodecanoyl-CoA), peroxisomal (rxn09478_c0), EC 1.3.3.6
   O2 + Lauroyl-CoA → H2O2 + (2E)-Dodecenoyl-CoA  (cytosol)
   Genes: CP012938_1_2548

5. acyl-CoA oxidase (decanoyl-CoA), peroxisomal (rxn09479_c0), EC 1.3.3.6
   O2 + Decanoyl-CoA → H2O2 + (2E)-Decenoyl-CoA  (cytosol)
   Genes: CP012938_1_2548